Atrazine degradation in Lactobacillus sp. UMNPBX6
Subsystem of Lactobacillus sp. UMNPBX6 (Tjmoutinho/Lactobacillus), a genome-scale metabolic model of Lactobacillus sp. UMNPBX6. It holds 4 reactions and 3 genes.
The model file names no subsystems; reactions are grouped by the subsystem or pathway that their identifiers have in BiGG, VMH, KEGG or MetaCyc, so a group may be only a fragment of its pathway.

1. rxn04779 (rxn04779_c), EC 3.5.4.-
   H2O + H+ + Cyromazine ⇌ NH3 + N-Cyclopropylammeline  (cytosol)
   Genes: 2042041_._3_._peg_._631

2. rxn04780 (rxn04780_c), EC 3.5.4.-
   H2O + H+ + N-Cyclopropylammeline ⇌ NH3 + N-Cyclopropylammelide  (cytosol)
   Genes: 2042041_._3_._peg_._631

3. rxn04781 (rxn04781_c), EC 3.5.4.-
   H2O + H+ + N-Cyclopropylammelide ⇌ Cyanuric acid + Cyclopropylamine  (cytosol)
   Genes: 2042041_._3_._peg_._631

4. biuret amidohydrolase (rxn03849_c), EC 3.5.1.84
   H2O + Biuret ⇌ NH3 + Allophanate  (cytosol)
   Genes: 2042041_._3_._peg_._1058 or 2042041_._3_._peg_._301

Genes: 2042041_._3_._peg_._631, 2042041_._3_._peg_._1058, 2042041_._3_._peg_._301